One subsystem of Generated by homology with MetaCyc database (JunGeng/Microbiota-D3), a genome-scale metabolic model of Bilophila wadsworthia ATCC 49260: 6 reactions and 15 genes.

1. fumarase;fumarate hydratase;fumarase C;fumarase A;fumarase B, EC 4.2.1.2
   (S)-malate <=> fumarate + H2O  (system)
   Genes: WP_005026124.1 or WP_029434958.1

2. citrate hydro-lyase;citrate dehydratase;citrate hydro-lyase (cis-aconitate-forming);aconitase;aconitate hydratase;Cytoplasmic aconitate hydratase
   citrate <=> cis-aconitate + H2O  (system)
   Genes: WP_029436321.1

3. D-threo-isocitrate hydro-lyase (cis-aconitate-forming);aconitate hydratase;aconitase
   cis-aconitate + H2O <=> D-threo-isocitrate  (system)
   Genes: WP_029436321.1

4. succinyl-CoA synthetase (ADP-forming);succinate-CoA ligase;Succinyl-CoA ligase;succinyl-CoA ligase, EC 6.2.1.5
   ATP + coenzyme A + succinate <=> ADP + phosphate + succinyl-CoA  (system)
   Genes: WCP94_RS12330 or WP_005028461.1 or WP_005028462.1 or WP_029434416.1 or WP_029434818.1

5. glutamate dehydrogenase 1 (NADP-dependent);glutamate dehydrogenase 2 (NADP-dependent);glutamate dehydrogenase (NADP-dependent);L-glutamate:NADP+ oxidoreductase (deaminating), EC 1.4.1.4
   L-glutamate + NADP+ + H2O <=> 2-oxoglutarate + ammonium + NADPH + H+  (system)
   Genes: WP_005025551.1 or WP_016360833.1 or WP_029434686.1

6. aspartate aminotransferase;aspartate transaminase, EC 2.6.1.1
   2-oxoglutarate + L-aspartate <=> L-glutamate + oxaloacetate  (system)
   Genes: WCP94_RS01200 or WP_005025813.1 or WP_005028074.1 or WP_029434457.1

Subsystem: partial TCA cycle (obligate autotrophs)